Cardiolipin Biosynthesis CL(11:0/12:0/i-15:0/a-21:0) (PW185086)

Organism: Homo sapiens
Category: Metabolic

Description:
Cardiolipin (CL) is an important component of the inner mitochondrial membrane where it constitutes about 20% of the total lipid composition. It is essential for the optimal function of numerous enzymes that are involved in mitochondrial energy metabolism (Wikipedia). Cardiolipin biosynthesis occurs mainly in the mitochondria, but there also exists an alternative synthesis route for CDP-diacylglycerol that takes place in the endoplasmic reticulum. This second route may supplement this pathway. All membrane-localized enzymes are coloured dark green in the image. First, dihydroxyacetone phosphate (or glycerone phosphate) from glycolysis is used by the cytosolic enzyme glycerol-3-phosphate dehydrogenase [NAD(+)] to synthesize sn-glycerol 3-phosphate. Second, the mitochondrial outer membrane enzyme glycerol-3-phosphate acyltransferase esterifies an acyl-group to the sn-1 position of sn-glycerol 3-phosphate to form 1-acyl-sn-glycerol 3-phosphate (lysophosphatidic acid or LPA). Third, the enzyme 1-acyl-sn-glycerol-3-phosphate acyltransferase converts LPA into phosphatidic acid (PA or 1,2-diacyl-sn-glycerol 3-phosphate) by esterifying an acyl-group to the sn-2 position of the glycerol backbone. PA is then transferred to the inner mitochondrial membrane to continue cardiolipin synthesis. Fourth, magnesium-dependent phosphatidate cytidylyltransferase catalyzes the conversion of PA into CDP-diacylglycerol. Fifth, CDP-diacylglycerol--glycerol-3-phosphate 3-phosphatidyltransferase synthesizes phosphatidylglycerophosphate (PGP). Sixth, phosphatidylglycerophosphatase and protein-tyrosine phosphatase dephosphorylates PGP to form phosphatidylglycerol (PG). Last, cardiolipin synthase catalyzes the synthesis of cardiolipin by transferring a phosphatidyl group from a second CDP-diacylglycerol to PG. It requires a divalent metal cation cofactor.

Proteins:
Glycerol-3-phosphate dehydrogenase [NAD(+)], cytoplasmic (GPD1, P21695); 1-Acyl-sn-glycerol-3-phosphate acyltransferase epsilon (AGPAT5, Q9NUQ2); Phosphatidate cytidylyltransferase 2 (CDS2, O95674); CDP-diacylglycerol--glycerol-3-phosphate 3-phosphatidyltransferase, mitochondrial (PGS1, Q32NB8); Phosphatidylglycerophosphatase and protein-tyrosine phosphatase 1 (PTPMT1, Q8WUK0); Cardiolipin synthase (CRLS1, Q9UJA2); Glycerol-3-phosphate acyltransferase

Genes in the diagram:
GPAM

Metabolites:
CDP-DG(i-15:0/a-21:0); Coenzyme A; Cytidine monophosphate; Cytidine triphosphate; Dihydroxyacetone phosphate; Glycerol 3-phosphate; Hydrogen Ion; Lauroyl-CoA; NAD; NADH; PG(16:0/16:0); Phosphate; Pyrophosphate; Undecanoyl-CoA; Water

Reactions among these elements:
1. Dihydroxyacetone phosphate + NADH => Glycerol 3-phosphate + NAD; catalyst: Glycerol-3-phosphate dehydrogenase [NAD(+)], cytoplasmic (GPD1)

References:
PMID 16678169, PMID 21173190, PMID 22409430, PMID 18238778